Glycerolipid metabolism in Streptococcus pyogenes SSI-1
Subsystem of 193567.3 (emmamglass/PATHGENN), a genome-scale metabolic model of Streptococcus pyogenes SSI-1. It holds 7 reactions and 11 genes.
The model file names no subsystems; reactions are grouped by the subsystem or pathway that their identifiers have in BiGG, VMH, KEGG or MetaCyc, so a group may be only a fragment of its pathway.
Gene identifiers with a prefix, such as carg:RSJ17_13145, appear to be sequence matches in KEGG and can belong to other species.

1. Phosphatidylglycerol:Membrane-Derived-Oligosaccharide-D-Glucose Glycerophosphotransferase, EC 2.7.8.20
   Diglucosyl-diacylglycerol + Phosphatidylglycerol <-> Glycerophosphoglycoglycerolipid + 1,2-Diacyl-sn-glycerol  (cytosol)
   Genes: carg:RSJ17_13145 or spg:SpyM3_0541

2. ATP:1,2-diacylglycerol 3-phosphotransferase, EC 2.7.1.107
   1,2-Diacyl-sn-glycerol + ATP <-> ADP + H+ + 1,2-diacyl-sn-glycerol 3-phosphate  (cytosol)
   Genes: apr:Apre_0330 or spg:SpyM3_0814 or sps:SPs1362

3. Acyl-Coa:1-Acyl-Sn-Glycerol-3-Phosphate 2-O-Acyltransferase, EC 2.3.1.51
   CoA + 2 H+ + 1,2-diacyl-sn-glycerol 3-phosphate <-> 1-Acyl-sn-glycerol 3-phosphate + Acyl-CoA  (cytosol)
   Genes: spg:SpyM3_1075

4. acyl-CoA:sn-glycerol-3-phosphate 1-O-acyltransferase, EC 2.3.1.15
   Glycerol-3-phosphate + Acyl-CoA + H+ <-> 1-Acyl-sn-glycerol 3-phosphate + CoA  (cytosol)
   Genes: spy:SPy_0022 or spy:SPy_0908

5. Sn-Glycerol-3-Phosphate Phosphohydrolase, EC 3.1.3.21
   Glycerol-3-phosphate + H2O -> Glycerol + Phosphate  (cytosol)
   Genes: vig:BKP57_15180

6. ATP:glycerol 3-phosphotransferase, EC 2.7.1.30
   ATP + Glycerol <-> ADP + H+ + Glycerol-3-phosphate  (cytosol)
   Genes: spg:SpyM3_1468

7. Glycerol:Nad+ 2-Oxidoreductase, EC 1.1.1.6
   NAD + Glycerol <-> NADH + H+ + Glycerone  (cytosol)
   Genes: spg:SpyM3_1747